AGORA2 Escherichia coli 2848050: genome-scale metabolic model of Escherichia coli 2848050 (version 2.01)
AGORA2 reconstructs the metabolism of human-associated microbes: drafts from KBase/ModelSEED refined with the DEMETER pipeline (Heinken et al. 2023, PMID 36658342).

The model has 3608 reactions, 3129 metabolites and 1402 genes. Metabolites by compartment: cytosol 2009, extracellular space 560, periplasm 560.

Subsystems (reactions, genes):
- Transport, periplasmatic: 1153, 0
- Exchange/demand reaction: 581, 116
- Glycerophospholipid metabolism: 206, 71
- Drug metabolism: 185, 4
- Fatty acid synthesis: 132, 16
- Nucleotide interconversion: 86, 74
- Arginine and proline metabolism: 45, 71
- Reactions with no subsystem: 41, 20
- Cell wall biosynthesis: 39, 39
- Glycolysis/gluconeogenesis: 38, 67
- Pyruvate metabolism: 35, 69
- Xenobiotics metabolism: 35, 41
- Valine, leucine, and isoleucine metabolism: 34, 44
- Phenylalanine metabolism: 34, 41
- Pentose and glucuronate interconversions: 32, 49
- Fructose and mannose metabolism: 32, 52
- Lipopolysaccharide biosynthesis: 30, 29
- Methionine and cysteine metabolism: 29, 39
- Folate metabolism: 29, 35
- Ubiquinone and other terpenoid-quinone biosynthesis: 28, 17
- Pentose phosphate pathway: 28, 43
- Starch and sucrose metabolism: 27, 33
- Citric acid cycle: 26, 39
- Flavonoid, isoflavonoid, and polyphenol metabolism: 25, 24
- Pyrimidine synthesis: 23, 21
- Glycine, serine, alanine, and threonine metabolism: 22, 40
- Fatty acid oxidation: 22, 24
- Vitamin B12 metabolism: 22, 15
- Lysine metabolism: 21, 24
- Terpenoid backbone biosynthesis: 20, 16
- Tyrosine metabolism: 19, 31
- Biotin metabolism: 19, 12
- NAD metabolism: 19, 25
- Propanoate metabolism: 18, 33
- Tryptophan metabolism: 18, 28
- Peptide metabolism: 18, 9
- Pyrimidine catabolism: 17, 19
- Glyoxylate and dicarboxylate metabolism: 17, 36
- Purine catabolism: 17, 23
- Galactose metabolism: 17, 23
- Histidine metabolism: 16, 17
- Miscellaneous: 15, 29
- Aminosugar metabolism: 15, 27
- Thiamine metabolism: 15, 21
- Vitamin B2 metabolism: 15, 19
- Vitamin B6 metabolism: 14, 19
- CoA synthesis: 13, 11
- Glutamate metabolism: 13, 31
- Sulfur metabolism: 13, 22
- Purine synthesis: 13, 13
- Alanine and aspartate metabolism: 12, 19
- Butanoate metabolism: 10, 12
- Sphingolipid metabolism: 10, 7
- Urea cycle: 9, 20
- Heme synthesis: 9, 11
- Inositol phosphate metabolism: 9, 9
- Ascorbate and aldarate metabolism: 8, 12
- Beta-alanine metabolism: 8, 18
- Glutathione metabolism: 8, 21
- N-glycan degradation: 7, 7
- Nitrogen metabolism: 7, 6
- Aminobenzoate degradation: 6, 6
- Bile acid metabolism: 6, 3
- Plant polysaccharide degradation: 6, 6
- Nucleotide sugar metabolism: 6, 15
- Others: 6, 8
- Vitamin A metabolism: 6, 13
- Methane metabolism: 5, 6
- Cholesterol metabolism: 5, 5
- O-glycan degradation: 5, 3
- Unassigned: 5, 8
- Nucleotide salvage pathway: 4, 6
- Phenylpropanoid biosynthesis: 4, 2
- Squalene and cholesterol synthesis: 4, 7
- Geraniol degradation: 4, 10
- Fluorobenzoate degradation: 3, 1
- Benzoate degradation: 3, 2
- Tetrahydrobiopterin metabolism: 3, 2
- Fatty acid biosynthesis: 3, 3
- ROS detoxification: 3, 8
- Zeatin biosynthesis: 2, 2
- Toluene degradation: 2, 4
- Atrazine degradation: 2, 2
- Steroid metabolism: 2, 5
- Biosynthesis of siderophore group nonribosomal peptides: 2, 2
- Polyketide sugar unit biosynthesis: 2, 1
- Primary amine metabolism: 2, 1
- Diterpenoid biosynthesis: 2, 1
- tRNA Charging: 2, 3
- Taurine and hypotaurine metabolism: 2, 10
- Histone phosphorylation: 2, 5
- Limonene and pinene degradation: 2, 3
- CoA catabolism: 2, 3
- Carbon fixation pathways in prokaryotes: 1, 5
- Glycine, serine and threonine metabolism: 1, 1
- Transport, extracellular: 1, 0
- C5-branched dibasic acid metabolism: 1, 2
- Nicotine degradation: 1, 1
- Heparan sulfate degradation: 1, 1
- Glycosphingolipid metabolism: 1, 1
- Arachidonic acid metabolism: 1, 2
- Naphthalene degradation: 1, 1
- D-Arginine and D-ornithine metabolism: 1, 2
- Cyanoamino acid metabolism: 1, 3
- Oxidative phosphorylation: 1, 2
- Lipoate metabolism: 1, 2
- Carbon fixation in photosynthetic organisms: 1, 1
- Isoquinoline alkaloid biosynthesis: 1, 1
- Selenoamino acid metabolism: 1, 3
- Bile acid synthesis: 1, 8